One subsystem of bin2_SPAdes_re-assembly_contigs.fa_assembly.RAST.mdl (vicru93/Community-scale-metabolic-modelling-in-AD), a genome-scale metabolic model of an organism or community that the file does not name: 8 reactions and 29 genes.
The model file names no subsystems; reactions are grouped by the subsystem or pathway that their identifiers have in BiGG, VMH, KEGG or MetaCyc, so a group may be only a fragment of its pathway.

- H2O + LACT <=> D-Glucose + Galactose in the cytosol. Lactose galactohydrolase (EC 3.2.1.108, 3.2.1.23), encoded by bin2_SPAdes_re-assembly_contigs.fa_assembly.RAST.CDS.757 and bin2_SPAdes_re-assembly_contigs.fa_assembly.RAST.CDS.1373 and bin2_SPAdes_re-assembly_contigs.fa_assembly.RAST.CDS.256 and bin2_SPAdes_re-assembly_contigs.fa_assembly.RAST.CDS.1373_mRNA and bin2_SPAdes_re-assembly_contigs.fa_assembly.RAST.CDS.1862 and bin2_SPAdes_re-assembly_contigs.fa_assembly.RAST.CDS.256_mRNA and bin2_SPAdes_re-assembly_contigs.fa_assembly.RAST.CDS.258 and bin2_SPAdes_re-assembly_contigs.fa_assembly.RAST.CDS.1178_mRNA and bin2_SPAdes_re-assembly_contigs.fa_assembly.RAST.CDS.1171 and bin2_SPAdes_re-assembly_contigs.fa_assembly.RAST.CDS.1862_mRNA and bin2_SPAdes_re-assembly_contigs.fa_assembly.RAST.CDS.1171_mRNA and bin2_SPAdes_re-assembly_contigs.fa_assembly.RAST.CDS.2128_mRNA and bin2_SPAdes_re-assembly_contigs.fa_assembly.RAST.CDS.1178 and bin2_SPAdes_re-assembly_contigs.fa_assembly.RAST.CDS.258_mRNA and bin2_SPAdes_re-assembly_contigs.fa_assembly.RAST.CDS.757_mRNA and bin2_SPAdes_re-assembly_contigs.fa_assembly.RAST.CDS.2128. Rhea 28662, 10079; KEGG R06114, R01100; MetaNetX MNXR101000.
- D-Glucose <=> D-Fructose in the cytosol. D-glucose aldose-ketose-isomerase (EC 5.3.1.5), encoded by bin2_SPAdes_re-assembly_contigs.fa_assembly.RAST.CDS.1608. KEGG R00307; MetaNetX MNXR138924.
- ATP + D-Fructose => ADP + H+ + D-fructose-6-phosphate in the cytosol. ATP:D-fructose 6-phosphotransferase (EC 2.7.1.1, 2.7.1.4), encoded by bin2_SPAdes_re-assembly_contigs.fa_assembly.RAST.CDS.1873 and bin2_SPAdes_re-assembly_contigs.fa_assembly.RAST.CDS.1873_mRNA. Rhea 16128; KEGG R00760; MetaNetX MNXR138514.
- D-mannose-6-phosphate <=> D-fructose-6-phosphate in the cytosol. D-mannose-6-phosphate aldose-ketose-isomerase (EC 5.3.1.8), encoded by bin2_SPAdes_re-assembly_contigs.fa_assembly.RAST.CDS.670 and bin2_SPAdes_re-assembly_contigs.fa_assembly.RAST.CDS.670_mRNA. Rhea 12359; KEGG R00772; MetaNetX MNXR138575.
- Maltose + Maltohexaose <=> D-Glucose + Maltoheptaose in the cytosol. Amylomaltase (maltohexaose) (EC 2.4.1.25), encoded by bin2_SPAdes_re-assembly_contigs.fa_assembly.RAST.CDS.1955 and bin2_SPAdes_re-assembly_contigs.fa_assembly.RAST.CDS.1955_mRNA. MetaNetX MNXR138050.
- H2O + Glycerone-phosphate => Phosphate + Glycerone in the cytosol. Glycerone phosphate phosphohydrolase (alkaline optimum) (EC 3.1.3.1, 3.1.3.2), encoded by bin2_SPAdes_re-assembly_contigs.fa_assembly.RAST.CDS.1452 and bin2_SPAdes_re-assembly_contigs.fa_assembly.RAST.CDS.1865 and bin2_SPAdes_re-assembly_contigs.fa_assembly.RAST.CDS.1452_mRNA and bin2_SPAdes_re-assembly_contigs.fa_assembly.RAST.CDS.1865_mRNA. Rhea 51731, 51729; KEGG R01010; MetaNetX MNXR95764.
- Phosphate + Maltohexaose <=> Glucose-1-phosphate + Maltopentaose in the cytosol. Maltodextrin phosphorylase (maltohexaose), encoded by bin2_SPAdes_re-assembly_contigs.fa_assembly.RAST.CDS.2016 and bin2_SPAdes_re-assembly_contigs.fa_assembly.RAST.CDS.2016_mRNA. MetaNetX MNXR138620, MNXR140397.
- Phosphate + Maltopentaose <=> Glucose-1-phosphate + Maltotetraose in the cytosol. Maltodextrin phosphorylase (maltopentaose), encoded by bin2_SPAdes_re-assembly_contigs.fa_assembly.RAST.CDS.2016 and bin2_SPAdes_re-assembly_contigs.fa_assembly.RAST.CDS.2016_mRNA. MetaNetX MNXR138619, MNXR140396.

Genes: bin2_SPAdes_re-assembly_contigs.fa_assembly.RAST.CDS.757, bin2_SPAdes_re-assembly_contigs.fa_assembly.RAST.CDS.1373, bin2_SPAdes_re-assembly_contigs.fa_assembly.RAST.CDS.256, bin2_SPAdes_re-assembly_contigs.fa_assembly.RAST.CDS.1373_mRNA, bin2_SPAdes_re-assembly_contigs.fa_assembly.RAST.CDS.1862, bin2_SPAdes_re-assembly_contigs.fa_assembly.RAST.CDS.256_mRNA, bin2_SPAdes_re-assembly_contigs.fa_assembly.RAST.CDS.258, bin2_SPAdes_re-assembly_contigs.fa_assembly.RAST.CDS.1178_mRNA, bin2_SPAdes_re-assembly_contigs.fa_assembly.RAST.CDS.1171, bin2_SPAdes_re-assembly_contigs.fa_assembly.RAST.CDS.1862_mRNA, bin2_SPAdes_re-assembly_contigs.fa_assembly.RAST.CDS.1171_mRNA, bin2_SPAdes_re-assembly_contigs.fa_assembly.RAST.CDS.2128_mRNA, bin2_SPAdes_re-assembly_contigs.fa_assembly.RAST.CDS.1178, bin2_SPAdes_re-assembly_contigs.fa_assembly.RAST.CDS.258_mRNA, bin2_SPAdes_re-assembly_contigs.fa_assembly.RAST.CDS.757_mRNA, bin2_SPAdes_re-assembly_contigs.fa_assembly.RAST.CDS.2128, bin2_SPAdes_re-assembly_contigs.fa_assembly.RAST.CDS.2016, bin2_SPAdes_re-assembly_contigs.fa_assembly.RAST.CDS.2016_mRNA, bin2_SPAdes_re-assembly_contigs.fa_assembly.RAST.CDS.1873, bin2_SPAdes_re-assembly_contigs.fa_assembly.RAST.CDS.1873_mRNA, bin2_SPAdes_re-assembly_contigs.fa_assembly.RAST.CDS.1608, bin2_SPAdes_re-assembly_contigs.fa_assembly.RAST.CDS.670, bin2_SPAdes_re-assembly_contigs.fa_assembly.RAST.CDS.670_mRNA, bin2_SPAdes_re-assembly_contigs.fa_assembly.RAST.CDS.1452, bin2_SPAdes_re-assembly_contigs.fa_assembly.RAST.CDS.1865, bin2_SPAdes_re-assembly_contigs.fa_assembly.RAST.CDS.1452_mRNA, bin2_SPAdes_re-assembly_contigs.fa_assembly.RAST.CDS.1865_mRNA, bin2_SPAdes_re-assembly_contigs.fa_assembly.RAST.CDS.1955, bin2_SPAdes_re-assembly_contigs.fa_assembly.RAST.CDS.1955_mRNA

Subsystem: Alternate Carbon Metabolism